One subsystem of pfal_Ook (Chenmengpin/computational-biology), a genome-scale metabolic model of Plasmodium falciparum 3D7: 8 reactions and 5 genes.

1. UTP-glucose-1-phosphate uridylyltransferase (irreversible), EC 2.7.7.64, 2.7.7.9
   D-Glucose1-phosphate + H+ + UTP => Diphosphate + UDPglucose  (cytosol)
   Genes: PF3D7_1343600 or PF3D7_0517500

2. serine C-palmitoyltransferase, EC 2.3.1.50
   H+ + Palmitoyl-CoA(n-C16:0CoA) + L-Serine => 3-Dehydrosphinganine + CO2 + CoenzymeA  (cytosol)
   Genes: SPT [PF3D7_1415700]

3. Sphingomyelin synthase
   N-(octadecanoyl)-sphing-4-enine + phosphatidylcholine(plasmodium,C16:0,C18:1) => N-(octadecanoyl)-sphing-4-enine-1-phosphocholine + diacylglycerol(plasmodium,C16:0,C18:1)  (Golgi)
   Genes: SMS2 [PF3D7_0625100] or SMS1 [PF3D7_0625000]

4. dihydroceramide desaturase (plasmodium falciparum)
   N-(octadecanoyl)-sphinganine + Nicotinamideadeninedinucleotidephosphate => N-(octadecanoyl)-sphing-4-enine + H+ + Nicotinamideadeninedinucleotidephosphate-reduced  (cytosol)

5. Sphingomyelin synthase
   N-(tetracosanoyl)-sphing-4-enine + phosphatidylcholine(plasmodium,C16:0,C18:1) => N-(tetracosanoyl)-sphing-4-enine-1-phosphocholine + diacylglycerol(plasmodium,C16:0,C18:1)  (Golgi)
   Genes: SMS2 [PF3D7_0625100] or SMS1 [PF3D7_0625000]

6. dihydroceramide desaturase (plasmodium falciparum)
   N-(tetracosanoyl)-sphinganine + Nicotinamideadeninedinucleotidephosphate => N-(tetracosanoyl)-sphing-4-enine + H+ + Nicotinamideadeninedinucleotidephosphate-reduced  (cytosol)

7. SMSg 18 1 16 0 pchol 16 0 18 1
   N-(hexadecanoyl)-sphing-4-enine + phosphatidylcholine(plasmodium,C16:0,C18:1) => N-(hexadecanoyl)-sphing-4-enine-1-phosphocholine + diacylglycerol(plasmodium,C16:0,C18:1)  (Golgi)
   Genes: SMS2 [PF3D7_0625100] or SMS1 [PF3D7_0625000]

8. dihydroceramide desaturase (plasmodium falciparum)
   N-(hexadecanoyl)-sphinganine(dihydroceramide) + Nicotinamideadeninedinucleotidephosphate => N-(hexadecanoyl)-sphing-4-enine + H+ + Nicotinamideadeninedinucleotidephosphate-reduced  (cytosol)

Genes: PF3D7_1343600, PF3D7_0517500, SPT, SMS2, SMS1

Subsystem: Sphingolipid Metabolism